Exchange and demand reactions in Intestinimonas butyriciproducens
Subsystem of Intestinimonas_butyriciproducens_ER1_SEED_model (LuisSoares/MMinte), a genome-scale metabolic model of Intestinimonas butyriciproducens. It holds 84 reactions.

Boundary reactions, extracellular_0, both ways: H+; Fumarate; Galactose; Succinate; L-methionine R-oxide; Pb; L-alanylglycine; ala-L-Thr-L; PPi; ala-L-glu-L; Cd2+; Cbl; Glycerol-3-phosphate; H2O; Cu2+; L-Leucine; chromate; Cys-Gly; (R)-3-Hydroxybutanoate; NH3; L-Arginine; Ornithine; Fe2+; Gly-Met; Phosphate; L-Methionine; Zn2+; ala-L-asp-L; L-Isoleucine; Gly-Phe; D-Methionine; Gly-Cys; XAN; Gly-Gln; Riboflavin; L-Arabinose; Amylotriose; Vitamin B12r; Mg; Maltose; Acetoacetate; Butyrate; L-Lactate; Formate; Gly-Tyr; fe3; Na+; Co2+; L-Methionine S-oxide; Hg2+; Ala-Leu; Aminoethanol; gly-asp-L; gly-pro-L; Maltohexaose; Gly-Leu; BIOT; K+; O2; Vitamin B12; gly-glu-L; L-Valine; Ala-Gln; Uracil; L-Glutamine; met-L-ala-L; gly-asn-L; Ala-His; L-Lysine; CO2; D-Glucose; Sulfate; Thiamine phosphate; Folate; Niacin; H2S; Heme; Cl-; PAN; Ca2+; Mn2+.

Boundary reactions, cytosol_0, both ways: 4-5-dihydroxy-2-3-pentanedione; glycogen(n-1); Biomass.